One subsystem of model_ppu4 (SystemsBioinformatics/pub-data), a genome-scale metabolic model of Pseudomonas putida KT2440: 8 reactions and 10 genes.

1. R00670 (L-Ornithine<=>Putrescine+CO2)
   L-Ornithine <-> Putrescine + CO2  (C 00001)
   Genes: PP_0864

2. R08358 (Trypanothione+Dehydroascorbate<=>Trypanothionedisulfide+Ascorbate)
   Dehydroascorbate + Trypanothione <-> Trypanothione disulfide + Ascorbate  (C 00001)

3. R08361 (Trypanothione+Tryparedoxindisulfide<=>Trypanothionedisulfide+Tryparedoxin)
   Trypanothione + Tryparedoxin disulfide <-> Tryparedoxin + Trypanothione disulfide  (C 00001)

4. R08362 (Trypanothione+ROOH<=>Trypanothionedisulfide+H2O+ROH)
   ROOH + Trypanothione <-> ROH + Trypanothione disulfide + H2O  (C 00001)
   Genes: PP_1235 or PP_0235 or PP_1084 or PP_0089

5. R08360 (Tryparedoxin+ROOH<=>Tryparedoxindisulfide+H2O+ROH)
   ROOH + Tryparedoxin <-> ROH + Tryparedoxin disulfide + H2O  (C 00001)
   Genes: PP_1235 or PP_0089 or PP_0235 or PP_1084

6. R03522 (RX+Glutathione<=>Halide+R-S-Glutathione)
   RX + Glutathione <-> R-S-Glutathione + Halide  (C 00001)
   Genes: PP_4705 or PP_1894 or PP_2474

7. R01528 (6-Phospho-D-gluconate+NADP+<=>D-Ribulose5-phosphate+CO2+NADPH+H+)
   6-Phospho-D-gluconate + NADP+ <-> CO2 + D-Ribulose 5-phosphate + H+ + NADPH  (C 00001)
   Genes: PP_4043

8. R00251 (ATP+5-Oxoproline+2H2O<=>ADP+Orthophosphate+L-Glutamate)
   ATP + 5-Oxoproline + 2 H2O <-> L-Glutamate + ADP + Orthophosphate  (C 00001)
   Genes: PP_4576

Genes: PP_0864, PP_4705, PP_1894, PP_2474, PP_1235, PP_0235, PP_1084, PP_0089, PP_4043, PP_4576

Subsystem: Glutathione metabolism